Lactobacillus rhamnosus strain 870_LRHA (Tjmoutinho/Lactobacillus): Phenylalanine, tyrosine and tryptophan biosynthesis
Organism: Lacticaseibacillus rhamnosus
6 reactions and 7 genes.
The model file names no subsystems; reactions are grouped by the subsystem or pathway that their identifiers have in BiGG, VMH, KEGG or MetaCyc, so a group may be only a fragment of its pathway.

1. L-arogenate:2-oxoglutarate aminotransferase, EC 2.6.1.57, 2.6.1.78
   Oxaloacetate + Pretyrosine <-> L-Aspartate + Prephenate  (cytosol)
   Genes: 47715__SBML_DOTlSBML_DOT__peg_._1080 or 47715__SBML_DOTlSBML_DOT__peg_._659

2. N-(5-Phospho-D-ribosyl)anthranilate:pyrophosphate phosphoribosyl-transferase, EC 2.4.2.18
   Anthranilate + PRPP -> PPi + H+ + N-5-phosphoribosyl-anthranilate  (cytosol)
   Genes: 47715__SBML_DOTlSBML_DOT__peg_._2083

3. N-(5-Phospho-beta-D-ribosyl)anthranilate ketol-isomerase, EC 5.3.1.24
   N-5-phosphoribosyl-anthranilate <-> 1-(2-carboxyphenylamino)-1-deoxyribulose 5-phosphate  (cytosol)
   Genes: 47715__SBML_DOTlSBML_DOT__peg_._2081

4. 1-(2-Carboxyphenylamino)-1-deoxy-D-ribulose-5-phosphate carboxy-lyase(cyclizing), EC 4.1.1.48
   H+ + 1-(2-carboxyphenylamino)-1-deoxyribulose 5-phosphate -> H2O + CO2 + Indoleglycerol phosphate  (cytosol)
   Genes: 47715__SBML_DOTlSBML_DOT__peg_._2082

5. (1S,2R)-1-C-(indol-3-yl)glycerol 3-phosphate D-glyceraldehyde-3-phosphate-lyase, EC 4.1.2.8, 4.2.1.20
   Indoleglycerol phosphate <-> Glyceraldehyde3-phosphate + indol  (cytosol)
   Genes: 47715__SBML_DOTlSBML_DOT__peg_._2079 and 47715__SBML_DOTlSBML_DOT__peg_._2080

6. L-serine hydro-lyase (adding indole; L-tryptophan-forming), EC 4.2.1.122, 4.2.1.20
   L-Serine + indol -> H2O + L-Tryptophan  (cytosol)
   Genes: 47715__SBML_DOTlSBML_DOT__peg_._2079 and 47715__SBML_DOTlSBML_DOT__peg_._2080

Genes: 47715__SBML_DOTlSBML_DOT__peg_._2079, 47715__SBML_DOTlSBML_DOT__peg_._2080, 47715__SBML_DOTlSBML_DOT__peg_._1080, 47715__SBML_DOTlSBML_DOT__peg_._659, 47715__SBML_DOTlSBML_DOT__peg_._2081, 47715__SBML_DOTlSBML_DOT__peg_._2083, 47715__SBML_DOTlSBML_DOT__peg_._2082